BOFsensitivity_Yl (jdtibochab/sensitivityAnalysis): Glycerophospholipid metabolism
Organism: an organism or community that the file does not name
98 reactions and 22 genes.

1. CDP-diacylglycerol synthetase (18:1(11Z)/16:0) (CDPDAGS18111Z160)
   CTP + 3 H+ + 1-(11Z)-octadecenoyl,2-hexadecanoyl-sn-glycerol 3-phosphate -> CDP-1-(9Z)-octadecenoyl,2-hexadecanoyl-sn-glycerol + Diphosphate  (cytosol)
   Genes: maker_Scaffold_500-augustus-gene-0.34

2. CDP-diacylglycerol: myo-inositol 3-phosphatidyltransferase (18:1(11Z)/16:0) (CDIPT18111Z160)
   CDP-1-(9Z)-octadecenoyl,2-hexadecanoyl-sn-glycerol + myo-Inositol -> CMP + 2 H+ + 1-Phosphatidyl-D-myo-inositol (1-(11Z)-octadecenoyl,2-hexadecanoyl, 18:1(11Z)/16:0)  (cytosol)
   Genes: maker_Scaffold_106-snap-gene-0.70

3. phosphatidylglycerolphosphate synthase (18:1(11Z)/16:0) (PGPS18111Z160)
   CDP-1-(9Z)-octadecenoyl,2-hexadecanoyl-sn-glycerol + Glycerol 3-phosphate -> CMP + Phosphatidylglycerophosphate (1-(11Z)-octadecenoyl,2-hexadecanoyl, 18:1(11Z)/16:0)  (cytosol)
   Genes: genemark_Scaffold_601-abinit-gene-0.4

4. phosphatidylglycerol phosphate phosphatase (18:1(11Z)/16:0) (PGPP18111Z160)
   H2O + Phosphatidylglycerophosphate (1-(11Z)-octadecenoyl,2-hexadecanoyl, 18:1(11Z)/16:0) -> 2 H+ + Phosphatidylglycerol (1-(11Z)-octadecenoyl,2-hexadecanoyl, 18:1(11Z)/16:0) + Phosphate  (cytosol)
   Genes: maker_Scaffold_690-snap-gene-0.50

5. CDP-diacylglycerol synthetase (18:1(11Z)/16:0), chloroplast (CDPDAGS18111Z160h)
   CTP + 2 H+ + 1-(11Z)-octadecenoyl,2-hexadecanoyl-sn-glycerol 3-phosphate -> CDP-1-(9Z)-octadecenoyl,2-hexadecanoyl-sn-glycerol + Diphosphate  (chloroplast)
   Genes: maker_Scaffold_500-augustus-gene-0.34

6. phosphatidylglycerolphosphate synthase (18:1(11Z)/16:0), chloroplast (PGPS18111Z160h)
   CDP-1-(9Z)-octadecenoyl,2-hexadecanoyl-sn-glycerol + Glycerol 3-phosphate -> CMP + Phosphatidylglycerophosphate (1-(11Z)-octadecenoyl,2-hexadecanoyl, 18:1(11Z)/16:0)  (chloroplast)
   Genes: genemark_Scaffold_1323-abinit-gene-0.13

7. phosphatidylglycerol phosphate phosphatase (18:1(11Z)/16:0), chloroplast (PGPP18111Z160h)
   H2O + Phosphatidylglycerophosphate (1-(11Z)-octadecenoyl,2-hexadecanoyl, 18:1(11Z)/16:0) -> 2 H+ + Phosphatidylglycerol (1-(11Z)-octadecenoyl,2-hexadecanoyl, 18:1(11Z)/16:0) + Phosphate  (chloroplast)
   Genes: maker_Scaffold_690-snap-gene-0.50

8. phosphatidylglycerol palmitate-delta3t-desaturase (18:1(11Z)/16:1(3E)) (PGD3TDS18111Z1613E)
   2 Reduced ferredoxin + 2 H+ + O2 + Phosphatidylglycerol (1-(11Z)-octadecenoyl,2-hexadecanoyl, 18:1(11Z)/16:0) -> 2 Oxidized ferredoxin + 2 H2O + Phosphatidylglycerol (1-(11Z)-octadecenoyl,2-(3E)-hexadecenoyl, 18:1(11Z)/16:1(3E))  (chloroplast)

9. CDP-diacylglycerol synthetase (18:1(9Z)/16:0) (CDPDAGS1819Z160)
   CTP + 3 H+ + 1-(9Z)-octadecenoyl,2-hexadecanoyl-sn-glycerol 3-phosphate -> CDP-1-(11Z)-octadecenoyl,2-hexadecanoyl-sn-glycerol + Diphosphate  (cytosol)
   Genes: maker_Scaffold_500-augustus-gene-0.34

10. CDP-diacylglycerol: myo-inositol 3-phosphatidyltransferase (18:1(9Z)/16:0) (CDIPT1819Z160)
   CDP-1-(11Z)-octadecenoyl,2-hexadecanoyl-sn-glycerol + myo-Inositol -> CMP + 2 H+ + 1-Phosphatidyl-D-myo-inositol (1-(9Z)-octadecenoyl,2-hexadecanoyl, 18:1(9Z)/16:0)  (cytosol)
   Genes: maker_Scaffold_106-snap-gene-0.70

11. phosphatidylglycerolphosphate synthase (18:1(9Z)/16:0) (PGPS1819Z160)
   CDP-1-(11Z)-octadecenoyl,2-hexadecanoyl-sn-glycerol + Glycerol 3-phosphate -> CMP + Phosphatidylglycerophosphate (1-(9Z)-octadecenoyl,2-hexadecanoyl, 18:1(9Z)/16:0)  (cytosol)
   Genes: genemark_Scaffold_601-abinit-gene-0.4

12. phosphatidylglycerol phosphate phosphatase (18:1(9Z)/16:0) (PGPP1819Z160)
   H2O + Phosphatidylglycerophosphate (1-(9Z)-octadecenoyl,2-hexadecanoyl, 18:1(9Z)/16:0) -> 2 H+ + Phosphatidylglycerol (1-(9Z)-octadecenoyl,2-hexadecanoyl, 18:1(9Z)/16:0) + Phosphate  (cytosol)
   Genes: maker_Scaffold_690-snap-gene-0.50

13. CDP-diacylglycerol synthetase (18:1(9Z)/16:0), chloroplast (CDPDAGS1819Z160h)
   CTP + 2 H+ + 1-(9Z)-octadecenoyl,2-hexadecanoyl-sn-glycerol 3-phosphate -> CDP-1-(11Z)-octadecenoyl,2-hexadecanoyl-sn-glycerol + Diphosphate  (chloroplast)
   Genes: maker_Scaffold_500-augustus-gene-0.34

14. phosphatidylglycerolphosphate synthase (18:1(9Z)/16:0), chloroplast (PGPS1819Z160h)
   CDP-1-(11Z)-octadecenoyl,2-hexadecanoyl-sn-glycerol + Glycerol 3-phosphate -> CMP + Phosphatidylglycerophosphate (1-(9Z)-octadecenoyl,2-hexadecanoyl, 18:1(9Z)/16:0)  (chloroplast)
   Genes: genemark_Scaffold_1323-abinit-gene-0.13

15. phosphatidylglycerol phosphate phosphatase (18:1(9Z)/16:0), chloroplast (PGPP1819Z160h)
   H2O + Phosphatidylglycerophosphate (1-(9Z)-octadecenoyl,2-hexadecanoyl, 18:1(9Z)/16:0) -> 2 H+ + Phosphatidylglycerol (1-(9Z)-octadecenoyl,2-hexadecanoyl, 18:1(9Z)/16:0) + Phosphate  (chloroplast)
   Genes: maker_Scaffold_690-snap-gene-0.50

16. phosphatidylglycerol palmitate-delta3t-desaturase (18:1(9Z)/16:1(3E)) (PGD3TDS1819Z1613E)
   2 Reduced ferredoxin + 2 H+ + O2 + Phosphatidylglycerol (1-(9Z)-octadecenoyl,2-hexadecanoyl, 18:1(9Z)/16:0) -> 2 Oxidized ferredoxin + 2 H2O + Phosphatidylglycerol (1-(9Z)-octadecenoyl,2-(3E)-hexadecenoyl, 18:1(9Z)/16:1(3E))  (chloroplast)

17. omega-6 desaturase (18:2(9Z,12Z)/16:0) (PG) (PGW6DS1829Z12Z160)
   2 Reduced ferredoxin + 2 H+ + O2 + Phosphatidylglycerol (1-(9Z)-octadecenoyl,2-hexadecanoyl, 18:1(9Z)/16:0) -> 2 Oxidized ferredoxin + 2 H2O + Phosphatidylglycerol (1-(9Z,12Z)-octadecadienoyl,2-hexadecanoyl, 18:2(9Z,12Z)/16:0)  (chloroplast)
   Genes: maker_Scaffold_1346-augustus-gene-0.80

18. phosphatidylglycerol palmitate-delta3t-desaturase (18:2(9Z,12Z)/16:1(3E)) (PGD3TDS1829Z12Z1613E)
   2 Reduced ferredoxin + 4 H+ + O2 + Phosphatidylglycerol (1-(9Z,12Z)-octadecadienoyl,2-hexadecanoyl, 18:2(9Z,12Z)/16:0) -> 2 Oxidized ferredoxin + 2 H2O + Phosphatidylglycerol (1-(9Z,12Z)-octadecadienoyl,2-(3E)-hexadecenoyl, 18:2(9Z,12Z)/16:1(3E))  (chloroplast)

19. omega-3 desaturase (18:3(9Z,12Z,15Z)/16:0) (PG) (PGW3DS1839Z12Z15Z160)
   2 Reduced ferredoxin + 2 H+ + O2 + Phosphatidylglycerol (1-(9Z,12Z)-octadecadienoyl,2-hexadecanoyl, 18:2(9Z,12Z)/16:0) -> 2 Oxidized ferredoxin + 2 H2O + Phosphatidylglycerol (1-(9Z,12Z,15Z)-octadecatrienoyl,2-hexadecanoyl, 18:3(9Z,12Z,15Z)/16:0)  (chloroplast)
   Genes: maker_Scaffold_1346-augustus-gene-0.80

20. phosphatidylglycerol palmitate-delta3t-desaturase (18:3(9Z,12Z,15Z)/16:1(3E)) (PGD3TDS1839Z12Z15Z1613E)
   2 Reduced ferredoxin + 6 H+ + O2 + Phosphatidylglycerol (1-(9Z,12Z,15Z)-octadecatrienoyl,2-hexadecanoyl, 18:3(9Z,12Z,15Z)/16:0) -> 2 Oxidized ferredoxin + 2 H2O + Phosphatidylglycerol (1-(9Z,12Z,15Z)-octadecatrienoyl,2-(3E)-hexadecenoyl, 18:3(9Z,12Z,15Z)/16:1(3E))  (chloroplast)

21. glycerol-3-phosphate dehydrogenase (NAD) (G3PD1), EC 1.1.1.8, 1.1.1.94
   Dihydroxyacetone phosphate + H+ + NADH <-> Glycerol 3-phosphate + NAD+  (chloroplast)
   Genes: (maker_Scaffold_196-augustus-gene-0.109) or (genemark_Scaffold_141-abinit-gene-0.31) or (maker_Scaffold_1263-snap-gene-0.25)

22. glycerol-3-phosphate dehydrogenase [NAD(P)] (G3PD2), EC 1.1.1.94
   Dihydroxyacetone phosphate + H+ + NADPH <-> Glycerol 3-phosphate + NADP+  (chloroplast)
   Genes: (genemark_Scaffold_141-abinit-gene-0.31) or (maker_Scaffold_1263-snap-gene-0.25)

23. glycerol-3-phosphate oxidase (G3PO), EC 1.1.3.21
   Dihydroxyacetone phosphate + Hydrogen peroxide <-> Glycerol 3-phosphate + O2  (chloroplast)
   Genes: maker_Scaffold_3-augustus-gene-0.196

24. serine decarboxylase (SERDC), EC 4.1.1
   H+ + L-Serine -> CO2 + Ethanolamine  (cytosol)
   Genes: maker_Scaffold_859-augustus-gene-0.55

25. ethanolamine kinase (ETHAK), EC 2.7.1.82
   ATP + Ethanolamine -> ADP + Ethanolamine phosphate + H+  (cytosol)

26. CTP: phosphatidylethanolamine cytidylyltransferase (PETHCT), EC 2.7.7.14
   CTP + Ethanolamine phosphate + H+ -> CDPethanolamine + Diphosphate  (cytosol)
   Genes: maker_Scaffold_77-snap-gene-0.238

27. CDP-ethanolamine: diacylglycerol ethanolamine phosphotransferase (18:0/18:1(9Z)) (ETHAPT1801819Z)
   1,2-Diacyl-sn-glycerol (1-octadecanoyl,2-(9Z)-octadecenoyl, 18:0/18:1(9Z)) + CDPethanolamine -> CMP + H+ + phosphatidylethanolamine (18:0/18:1(9Z))  (cytosol)
   Genes: maker_Scaffold_625-augustus-gene-0.79

28. phospholipase A2 (18:0/18:1(9Z)) (PLPSA21801819Z)
   H2O + phosphatidylethanolamine (18:0/18:1(9Z)) -> 1-Acyl-sn-glycero-3-phosphoethanolamine (18:0) + H+ + octadecenoate (18:1(9Z))  (cytosol)
   Genes: (maker_Scaffold_256-augustus-gene-0.43) or (maker_Scaffold_327-snap-gene-0.105)

29. 1-acylglycerophosphoethanolamine O-acyltransferase (18:0/18:1(9Z)) (1AGPEAT1801819Z)
   1-Acyl-sn-glycero-3-phosphoethanolamine (18:0) + (9Z)-octadecenoyl-coa -> CoA + phosphatidylethanolamine (18:0/18:1(9Z))  (cytosol)
   Genes: (maker_Scaffold_459-augustus-gene-0.176) or (augustus_masked_Scaffold_214-abinit-gene-0.24) or (genemark_Scaffold_1181-abinit-gene-0.5)

30. phospholipase D (18:0/18:1(9Z)) (PLPSD1801819Z)
   H2O + phosphatidylethanolamine (18:0/18:1(9Z)) -> Ethanolamine + H+ + 1-octadecanoyl,2-(9Z)-octadecenoyl-sn-glycerol 3-phosphate  (cytosol)
   Genes: genemark_Scaffold_203-abinit-gene-0.32

31. 1-acylglycerophosphoethanolamine O-acyltransferase (18:0/18:2(9Z,12Z)) (1AGPEAT1801829Z12Z)
   1-Acyl-sn-glycero-3-phosphoethanolamine (18:0) + linoleic coenzyme A -> CoA + phosphatidylethanolamine (18:0/18:2(9Z,12Z))  (cytosol)
   Genes: (maker_Scaffold_459-augustus-gene-0.176) or (augustus_masked_Scaffold_214-abinit-gene-0.24) or (genemark_Scaffold_1181-abinit-gene-0.5)

32. phospholipase A2 (18:0/18:2(9Z,12Z)) (PLPSA21801829Z12Z)
   H2O + phosphatidylethanolamine (18:0/18:2(9Z,12Z)) -> 1-Acyl-sn-glycero-3-phosphoethanolamine (18:0) + H+ + linoleic acid (all cis C18:2) n-6  (cytosol)
   Genes: (maker_Scaffold_256-augustus-gene-0.43) or (maker_Scaffold_327-snap-gene-0.105)

33. 1-acylglycerophosphoethanolamine O-acyltransferase (18:0/18:3(5Z,12Z,15Z)) (1AGPEAT1801835Z9Z12Z)
   1-Acyl-sn-glycero-3-phosphoethanolamine (18:0) + pinolenyl-coa -> CoA + phosphatidylethanolamine (18:0/18:3(5Z,9Z,12Z))  (cytosol)
   Genes: (maker_Scaffold_459-augustus-gene-0.176) or (augustus_masked_Scaffold_214-abinit-gene-0.24) or (genemark_Scaffold_1181-abinit-gene-0.5)

34. phospholipase A2 (18:0/18:3(5Z,12Z,15Z)) (PLPSA21801835Z9Z12Z)
   H2O + phosphatidylethanolamine (18:0/18:3(5Z,9Z,12Z)) -> 1-Acyl-sn-glycero-3-phosphoethanolamine (18:0) + H+ + pinolenic acid (18:3(5Z,9Z,12Z))  (cytosol)
   Genes: (maker_Scaffold_256-augustus-gene-0.43) or (maker_Scaffold_327-snap-gene-0.105)

35. 1-acylglycerophosphoethanolamine O-acyltransferase (18:0/18:4(5Z,9Z,12Z,15Z)) (1AGPEAT1801845Z9Z12Z15Z)
   1-Acyl-sn-glycero-3-phosphoethanolamine (18:0) + coniferonyl-coa -> CoA + phosphatidylethanolamine (18:0/18:4(5Z,9Z,12Z,15Z))  (cytosol)
   Genes: (maker_Scaffold_459-augustus-gene-0.176) or (augustus_masked_Scaffold_214-abinit-gene-0.24) or (genemark_Scaffold_1181-abinit-gene-0.5)

36. phospholipase A2 (18:0/18:4(5Z,9Z,12Z,15Z)) (PLPSA21801845Z9Z12Z15Z)
   H2O + phosphatidylethanolamine (18:0/18:4(5Z,9Z,12Z,15Z)) -> 1-Acyl-sn-glycero-3-phosphoethanolamine (18:0) + coniferonic acid (18:4(5Z,9Z,12Z,15Z))  (cytosol)
   Genes: (maker_Scaffold_256-augustus-gene-0.43) or (maker_Scaffold_327-snap-gene-0.105)

37. lysophospholipase (18:0) (LPLPS1AGPE180)
   1-Acyl-sn-glycero-3-phosphoethanolamine (18:0) + H2O -> sn-Glycero-3-phosphoethanolamine + H+ + octadecanoate (n-C18:0)  (cytosol)
   Genes: genemark_Scaffold_64-abinit-gene-0.49

38. glycerophosphodiester phosphodiesterase (GPDDA2), EC 3.1.4.2, 3.1.4.46
   sn-Glycero-3-phosphoethanolamine + H2O -> Ethanolamine + Glycerol 3-phosphate + H+  (cytosol)
   Genes: augustus_masked_Scaffold_704-abinit-gene-0.6

39. phospholipase D (18:0/18:4(5Z,9Z,12Z,15Z)) (PLPSD1801845Z9Z12Z15Z)
   H2O + phosphatidylethanolamine (18:0/18:4(5Z,9Z,12Z,15Z)) -> Ethanolamine + H+ + 1-octadecanoyl,2-(5Z,9Z,12Z,15Z)-octadecatetraenoyl-sn-glycerol 3-phosphate  (cytosol)
   Genes: genemark_Scaffold_203-abinit-gene-0.32

40. phospholipase D (18:0/18:3(5Z,12Z,15Z)) (PLPSD1801835Z9Z12Z)
   H2O + phosphatidylethanolamine (18:0/18:3(5Z,9Z,12Z)) -> Ethanolamine + H+ + 1-octadecanoyl,2-(5Z,9Z,12Z)-octadecatrienoyl-sn-glycerol 3-phosphate  (cytosol)
   Genes: genemark_Scaffold_203-abinit-gene-0.32

41. phospholipase D (18:0/18:2(9Z,12Z)) (PLPSD1801829Z12Z)
   H2O + phosphatidylethanolamine (18:0/18:2(9Z,12Z)) -> Ethanolamine + H+ + 1-octadecanoyl,2-(9Z,12Z)-octadecadienoyl-sn-glycerol 3-phosphate  (cytosol)
   Genes: genemark_Scaffold_203-abinit-gene-0.32

42. CDP-ethanolamine: diacylglycerol ethanolamine phosphotransferase (18:1(11Z)/18:1(9Z)) (ETHAPT18111Z1819Z)
   1,2-Diacyl-sn-glycerol (1-(11Z)-octadecenoyl,2-(9Z)-octadecenoyl, 18:1(11Z)/18:1(9Z)) + CDPethanolamine -> CMP + H+ + phosphatidylethanolamine (18:1(11Z)/18:1(9Z))  (cytosol)
   Genes: maker_Scaffold_625-augustus-gene-0.79

43. phospholipase A2 (18:1(11Z)/18:1(9Z)) (PLPSA218111Z1819Z)
   H2O + phosphatidylethanolamine (18:1(11Z)/18:1(9Z)) -> 1-Acyl-sn-glycero-3-phosphoethanolamine (18:1(11Z)) + H+ + octadecenoate (18:1(9Z))  (cytosol)
   Genes: (maker_Scaffold_256-augustus-gene-0.43) or (maker_Scaffold_327-snap-gene-0.105)

44. 1-acylglycerophosphoethanolamine O-acyltransferase (18:1(11Z)/18:1(9Z)) (1AGPEAT18111Z1819Z)
   1-Acyl-sn-glycero-3-phosphoethanolamine (18:1(11Z)) + (9Z)-octadecenoyl-coa -> CoA + phosphatidylethanolamine (18:1(11Z)/18:1(9Z))  (cytosol)
   Genes: (maker_Scaffold_459-augustus-gene-0.176) or (augustus_masked_Scaffold_214-abinit-gene-0.24) or (genemark_Scaffold_1181-abinit-gene-0.5)

45. phospholipase D (18:1(11Z)/18:1(9Z)) (PLPSD18111Z1819Z)
   H2O + phosphatidylethanolamine (18:1(11Z)/18:1(9Z)) -> Ethanolamine + H+ + 1-(11Z)-octadecenoyl,2-(9Z)-octadecenoyl-sn-glycerol 3-phosphate  (cytosol)
   Genes: genemark_Scaffold_203-abinit-gene-0.32

46. 1-acylglycerophosphoethanolamine O-acyltransferase (18:1(11Z)/18:2(9Z,12Z)) (1AGPEAT18111Z1829Z12Z)
   1-Acyl-sn-glycero-3-phosphoethanolamine (18:1(11Z)) + linoleic coenzyme A -> CoA + phosphatidylethanolamine (18:1(11Z)/18:2(9Z,12Z))  (cytosol)
   Genes: (maker_Scaffold_459-augustus-gene-0.176) or (augustus_masked_Scaffold_214-abinit-gene-0.24) or (genemark_Scaffold_1181-abinit-gene-0.5)

47. phospholipase A2 (18:1(11Z)/18:2(9Z,12Z)) (PLPSA218111Z1829Z12Z)
   H2O + phosphatidylethanolamine (18:1(11Z)/18:2(9Z,12Z)) -> 1-Acyl-sn-glycero-3-phosphoethanolamine (18:1(11Z)) + H+ + linoleic acid (all cis C18:2) n-6  (cytosol)
   Genes: (maker_Scaffold_256-augustus-gene-0.43) or (maker_Scaffold_327-snap-gene-0.105)

48. 1-acylglycerophosphoethanolamine O-acyltransferase (18:1(11Z)/18:3(5Z,12Z,15Z)) (1AGPEAT18111Z1835Z9Z12Z)
   1-Acyl-sn-glycero-3-phosphoethanolamine (18:1(11Z)) + pinolenyl-coa -> CoA + phosphatidylethanolamine (18:1(11Z)/18:3(5Z,9Z,12Z))  (cytosol)
   Genes: (maker_Scaffold_459-augustus-gene-0.176) or (augustus_masked_Scaffold_214-abinit-gene-0.24) or (genemark_Scaffold_1181-abinit-gene-0.5)

49. phospholipase A2 (18:1(11Z)/18:3(5Z,12Z,15Z)) (PLPSA218111Z1835Z9Z12Z)
   H2O + phosphatidylethanolamine (18:1(11Z)/18:3(5Z,9Z,12Z)) -> 1-Acyl-sn-glycero-3-phosphoethanolamine (18:1(11Z)) + H+ + pinolenic acid (18:3(5Z,9Z,12Z))  (cytosol)
   Genes: (maker_Scaffold_256-augustus-gene-0.43) or (maker_Scaffold_327-snap-gene-0.105)

50. 1-acylglycerophosphoethanolamine O-acyltransferase (18:1(11Z)/18:4(5Z,9Z,12Z,15Z)) (1AGPEAT18111Z1845Z9Z12Z15Z)
   1-Acyl-sn-glycero-3-phosphoethanolamine (18:1(11Z)) + coniferonyl-coa -> CoA + phosphatidylethanolamine (18:1(11Z)/18:4(5Z,9Z,12Z,15Z))  (cytosol)
   Genes: (maker_Scaffold_459-augustus-gene-0.176) or (augustus_masked_Scaffold_214-abinit-gene-0.24) or (genemark_Scaffold_1181-abinit-gene-0.5)

51. phospholipase A2 (18:1(11Z)/18:4(5Z,9Z,12Z,15Z)) (PLPSA218111Z1845Z9Z12Z15Z)
   H2O + phosphatidylethanolamine (18:1(11Z)/18:4(5Z,9Z,12Z,15Z)) -> 1-Acyl-sn-glycero-3-phosphoethanolamine (18:1(11Z)) + coniferonic acid (18:4(5Z,9Z,12Z,15Z))  (cytosol)
   Genes: (maker_Scaffold_256-augustus-gene-0.43) or (maker_Scaffold_327-snap-gene-0.105)

52. lysophospholipase (18:1(11Z)) (LPLPS1AGPE18111Z)
   1-Acyl-sn-glycero-3-phosphoethanolamine (18:1(11Z)) + H2O -> sn-Glycero-3-phosphoethanolamine + H+ + octadecenoate (18:1(11Z))  (cytosol)
   Genes: genemark_Scaffold_64-abinit-gene-0.49

53. phospholipase D (18:1(11Z)/18:4(5Z,9Z,12Z,15Z)) (PLPSD18111Z1845Z9Z12Z15Z)
   H2O + phosphatidylethanolamine (18:1(11Z)/18:4(5Z,9Z,12Z,15Z)) -> Ethanolamine + H+ + 1-(11Z)-octadecenoyl,2-(5Z,9Z,12Z,15Z)-octadecatetraenoyl-sn-glycerol 3-phosphate  (cytosol)
   Genes: genemark_Scaffold_203-abinit-gene-0.32

54. phospholipase D (18:1(11Z)/18:3(5Z,12Z,15Z)) (PLPSD18111Z1835Z9Z12Z)
   H2O + phosphatidylethanolamine (18:1(11Z)/18:3(5Z,9Z,12Z)) -> Ethanolamine + H+ + 1-(11Z)-octadecenoyl,2-(5Z,9Z,12Z)-octadecatrienoyl-sn-glycerol 3-phosphate  (cytosol)
   Genes: genemark_Scaffold_203-abinit-gene-0.32

55. phospholipase D (18:1(11Z)/18:2(9Z,12Z)) (PLPSD18111Z1829Z12Z)
   H2O + phosphatidylethanolamine (18:1(11Z)/18:2(9Z,12Z)) -> Ethanolamine + H+ + 1-(11Z)-octadecenoyl,2-(9Z,12Z)-octadecadienoyl-sn-glycerol 3-phosphate  (cytosol)
   Genes: genemark_Scaffold_203-abinit-gene-0.32

56. CDP-ethanolamine: diacylglycerol ethanolamine phosphotransferase (18:1(9Z)/18:1(9Z)) (ETHAPT1819Z1819Z)
   1,2-Diacyl-sn-glycerol (1,2-di-(9Z)-octadecenoyl, 18:1(9Z)/18:1(9Z)) + CDPethanolamine -> CMP + H+ + phosphatidylethanolamine (18:1(9Z)/18:1(9Z))  (cytosol)
   Genes: maker_Scaffold_625-augustus-gene-0.79

57. phospholipase A2 (18:1(9Z)/18:1(9Z)) (PLPSA21819Z1819Z)
   H2O + phosphatidylethanolamine (18:1(9Z)/18:1(9Z)) -> 1-Acyl-sn-glycero-3-phosphoethanolamine (18:1(9Z)) + H+ + octadecenoate (18:1(9Z))  (cytosol)
   Genes: (maker_Scaffold_256-augustus-gene-0.43) or (maker_Scaffold_327-snap-gene-0.105)

58. 1-acylglycerophosphoethanolamine O-acyltransferase (18:1(9Z)/18:1(9Z)) (1AGPEAT1819Z1819Z)
   1-Acyl-sn-glycero-3-phosphoethanolamine (18:1(9Z)) + (9Z)-octadecenoyl-coa -> CoA + phosphatidylethanolamine (18:1(9Z)/18:1(9Z))  (cytosol)
   Genes: (maker_Scaffold_459-augustus-gene-0.176) or (augustus_masked_Scaffold_214-abinit-gene-0.24) or (genemark_Scaffold_1181-abinit-gene-0.5)

59. phospholipase D (18:1(9Z)/18:1(9Z)) (PLPSD1819Z1819Z)
   H2O + phosphatidylethanolamine (18:1(9Z)/18:1(9Z)) -> Ethanolamine + H+ + 1,2-di-(9Z)-octadecenoyl-sn-glycerol 3-phosphate  (cytosol)
   Genes: genemark_Scaffold_203-abinit-gene-0.32

60. 1-acylglycerophosphoethanolamine O-acyltransferase (18:1(9Z)/18:2(9Z,12Z)) (1AGPEAT1819Z1829Z12Z)
   1-Acyl-sn-glycero-3-phosphoethanolamine (18:1(9Z)) + linoleic coenzyme A -> CoA + phosphatidylethanolamine (18:1(9Z)/18:2(9Z,12Z))  (cytosol)
   Genes: (maker_Scaffold_459-augustus-gene-0.176) or (augustus_masked_Scaffold_214-abinit-gene-0.24) or (genemark_Scaffold_1181-abinit-gene-0.5)

61. phospholipase A2 (18:1(9Z)/18:2(9Z,12Z)) (PLPSA21819Z1829Z12Z)
   H2O + phosphatidylethanolamine (18:1(9Z)/18:2(9Z,12Z)) -> 1-Acyl-sn-glycero-3-phosphoethanolamine (18:1(9Z)) + H+ + linoleic acid (all cis C18:2) n-6  (cytosol)
   Genes: (maker_Scaffold_256-augustus-gene-0.43) or (maker_Scaffold_327-snap-gene-0.105)

62. 1-acylglycerophosphoethanolamine O-acyltransferase (18:1(9Z)/18:3(5Z,12Z,15Z)) (1AGPEAT1819Z1835Z9Z12Z)
   1-Acyl-sn-glycero-3-phosphoethanolamine (18:1(9Z)) + pinolenyl-coa -> CoA + phosphatidylethanolamine (18:1(9Z)/18:3(5Z,9Z,12Z))  (cytosol)
   Genes: (maker_Scaffold_459-augustus-gene-0.176) or (augustus_masked_Scaffold_214-abinit-gene-0.24) or (genemark_Scaffold_1181-abinit-gene-0.5)

63. phospholipase A2 (18:1(9Z)/18:3(5Z,12Z,15Z)) (PLPSA21819Z1835Z9Z12Z)
   H2O + phosphatidylethanolamine (18:1(9Z)/18:3(5Z,9Z,12Z)) -> 1-Acyl-sn-glycero-3-phosphoethanolamine (18:1(9Z)) + H+ + pinolenic acid (18:3(5Z,9Z,12Z))  (cytosol)
   Genes: (maker_Scaffold_256-augustus-gene-0.43) or (maker_Scaffold_327-snap-gene-0.105)

64. 1-acylglycerophosphoethanolamine O-acyltransferase (18:1(9Z)/18:4(5Z,9Z,12Z,15Z)) (1AGPEAT1819Z1845Z9Z12Z15Z)
   1-Acyl-sn-glycero-3-phosphoethanolamine (18:1(9Z)) + coniferonyl-coa -> CoA + phosphatidylethanolamine (18:1(9Z)/18:4(5Z,9Z,12Z,15Z))  (cytosol)
   Genes: (maker_Scaffold_459-augustus-gene-0.176) or (augustus_masked_Scaffold_214-abinit-gene-0.24) or (genemark_Scaffold_1181-abinit-gene-0.5)

65. phospholipase A2 (18:1(9Z)/18:4(5Z,9Z,12Z,15Z)) (PLPSA21819Z1845Z9Z12Z15Z)
   H2O + phosphatidylethanolamine (18:1(9Z)/18:4(5Z,9Z,12Z,15Z)) -> 1-Acyl-sn-glycero-3-phosphoethanolamine (18:1(9Z)) + coniferonic acid (18:4(5Z,9Z,12Z,15Z))  (cytosol)
   Genes: (maker_Scaffold_256-augustus-gene-0.43) or (maker_Scaffold_327-snap-gene-0.105)

66. lysophospholipase (18:1(9Z)) (LPLPS1AGPE1819Z)
   1-Acyl-sn-glycero-3-phosphoethanolamine (18:1(9Z)) + H2O -> sn-Glycero-3-phosphoethanolamine + H+ + octadecenoate (18:1(9Z))  (cytosol)
   Genes: genemark_Scaffold_64-abinit-gene-0.49

67. phospholipase D (18:1(9Z)/18:4(5Z,9Z,12Z,15Z)) (PLPSD1819Z1845Z9Z12Z15Z)
   H2O + phosphatidylethanolamine (18:1(9Z)/18:4(5Z,9Z,12Z,15Z)) -> Ethanolamine + H+ + 1-(9Z)-octadecenoyl,2-(5Z,9Z,12Z,15Z)-octadecatetraenoyl-sn-glycerol 3-phosphate  (cytosol)
   Genes: genemark_Scaffold_203-abinit-gene-0.32

68. phospholipase D (18:1(9Z)/18:3(5Z,12Z,15Z)) (PLPSD1819Z1835Z9Z12Z)
   H2O + phosphatidylethanolamine (18:1(9Z)/18:3(5Z,9Z,12Z)) -> Ethanolamine + H+ + 1-(9Z)-octadecenoyl,2-(5Z,9Z,12Z)-octadecatrienoyl-sn-glycerol 3-phosphate  (cytosol)
   Genes: genemark_Scaffold_203-abinit-gene-0.32

69. phospholipase D (18:1(9Z)/18:2(9Z,12Z)) (PLPSD1819Z1829Z12Z)
   H2O + phosphatidylethanolamine (18:1(9Z)/18:2(9Z,12Z)) -> Ethanolamine + H+ + 1-(9Z)-octadecenoyl,2-(9Z,12Z)-octadecadienoyl-sn-glycerol 3-phosphate  (cytosol)
   Genes: genemark_Scaffold_203-abinit-gene-0.32

70. phosphatidyl-N-methylethanolamine N-methyltransferase (18:0/18:1(9z)) (pmemt1801819z)
   S-Adenosyl-L-methionine + 1-Phosphatidyl-N-methylethanolamine (18:0/18:1(9Z)) -> S-Adenosyl-L-homocysteine + H+ + Phosphatidyl-N-dimethylethanolamine (18:0/18:1(9Z))  (cytosol)
   Genes: maker_Scaffold_1377-augustus-gene-0.68

71. phosphatidyl-N-dimethylethanolamine N-methyltransferase (18:0/18:1(9z)) (pdemt1801819z)
   S-Adenosyl-L-methionine + Phosphatidyl-N-dimethylethanolamine (18:0/18:1(9Z)) -> S-Adenosyl-L-homocysteine + H+ + Phosphatidylcholine (18:0/18:1(9Z))  (cytosol)
   Genes: maker_Scaffold_1377-augustus-gene-0.68

72. phosphatidyl-N-methylethanolamine N-methyltransferase (18:0/18:2(9z,12z)) (pmemt1801829z12z)
   S-Adenosyl-L-methionine + 1-Phosphatidyl-N-methylethanolamine (18:0/18:2(9Z,12Z)) -> S-Adenosyl-L-homocysteine + H+ + Phosphatidyl-N-dimethylethanolamine (18:0/18:2(9Z,12Z))  (cytosol)
   Genes: maker_Scaffold_1377-augustus-gene-0.68

73. phosphatidyl-N-dimethylethanolamine N-methyltransferase (18:0/18:2(9z,12z)) (pdemt1801829z12z)
   S-Adenosyl-L-methionine + Phosphatidyl-N-dimethylethanolamine (18:0/18:2(9Z,12Z)) -> S-Adenosyl-L-homocysteine + H+ + Phosphatidylcholine (18:0/18:2(9Z,12Z))  (cytosol)
   Genes: maker_Scaffold_1377-augustus-gene-0.68

74. phosphatidyl-N-methylethanolamine N-methyltransferase (18:0/18:3(5z,12z,15z)) (pmemt1801835z9z12z)
   S-Adenosyl-L-methionine + 1-Phosphatidyl-N-methylethanolamine (18:0/18:3(5Z,9Z,12Z)) -> S-Adenosyl-L-homocysteine + H+ + Phosphatidyl-N-dimethylethanolamine (18:0/18:3(5Z,9Z,12Z))  (cytosol)
   Genes: maker_Scaffold_1377-augustus-gene-0.68

75. phosphatidyl-N-dimethylethanolamine N-methyltransferase (18:0/18:3(5z,12z,15z)) (pdemt1801835z9z12z)
   S-Adenosyl-L-methionine + Phosphatidyl-N-dimethylethanolamine (18:0/18:3(5Z,9Z,12Z)) -> S-Adenosyl-L-homocysteine + H+ + Phosphatidylcholine (18:0/18:3(5Z,9Z,12Z))  (cytosol)
   Genes: maker_Scaffold_1377-augustus-gene-0.68

76. phosphatidyl-N-methylethanolamine N-methyltransferase (18:0/18:4(5z,9z,12z,15z)) (pmemt1801845z9z12z15z)
   S-Adenosyl-L-methionine + 1-Phosphatidyl-N-methylethanolamine (18:0/18:4(5Z,9Z,12Z,15Z)) -> S-Adenosyl-L-homocysteine + H+ + Phosphatidyl-N-dimethylethanolamine (18:0/18:4(5Z,9Z,12Z,15Z))  (cytosol)
   Genes: maker_Scaffold_1377-augustus-gene-0.68

77. phosphatidyl-N-dimethylethanolamine N-methyltransferase (18:0/18:4(5z,9z,12z,15z)) (pdemt1801845z9z12z15z)
   S-Adenosyl-L-methionine + Phosphatidyl-N-dimethylethanolamine (18:0/18:4(5Z,9Z,12Z,15Z)) -> S-Adenosyl-L-homocysteine + H+ + Phosphatidylcholine (18:0/18:4(5Z,9Z,12Z,15Z))  (cytosol)
   Genes: maker_Scaffold_1377-augustus-gene-0.68

78. phosphatidyl-N-methylethanolamine N-methyltransferase (18:1(11z)/18:1(9z)) (pmemt18111z1819z)
   S-Adenosyl-L-methionine + 1-Phosphatidyl-N-methylethanolamine (18:1(11Z)/18:1(9Z)) -> S-Adenosyl-L-homocysteine + H+ + Phosphatidyl-N-dimethylethanolamine (18:1(11Z)/18:1(9Z))  (cytosol)
   Genes: maker_Scaffold_1377-augustus-gene-0.68

79. phosphatidyl-N-dimethylethanolamine N-methyltransferase (18:1(11z)/18:1(9z)) (pdemt18111z1819z)
   S-Adenosyl-L-methionine + Phosphatidyl-N-dimethylethanolamine (18:1(11Z)/18:1(9Z)) -> S-Adenosyl-L-homocysteine + H+ + Phosphatidylcholine (18:1(11Z)/18:1(9Z))  (cytosol)
   Genes: maker_Scaffold_1377-augustus-gene-0.68

80. phosphatidyl-N-methylethanolamine N-methyltransferase (18:1(11z)/18:2(9z,12z)) (pmemt18111z1829z12z)
   S-Adenosyl-L-methionine + 1-Phosphatidyl-N-methylethanolamine (18:1(11Z)/18:2(9Z,12Z)) -> S-Adenosyl-L-homocysteine + H+ + Phosphatidyl-N-dimethylethanolamine (18:1(11Z)/18:2(9Z,12Z))  (cytosol)
   Genes: maker_Scaffold_1377-augustus-gene-0.68

81. phosphatidyl-N-dimethylethanolamine N-methyltransferase (18:1(11z)/18:2(9z,12z)) (pdemt18111z1829z12z)
   S-Adenosyl-L-methionine + Phosphatidyl-N-dimethylethanolamine (18:1(11Z)/18:2(9Z,12Z)) -> S-Adenosyl-L-homocysteine + H+ + Phosphatidylcholine (18:1(11Z)/18:2(9Z,12Z))  (cytosol)
   Genes: maker_Scaffold_1377-augustus-gene-0.68

82. phosphatidyl-N-methylethanolamine N-methyltransferase (18:1(11z)/18:3(5z,12z,15z)) (pmemt18111z1835z9z12z)
   S-Adenosyl-L-methionine + 1-Phosphatidyl-N-methylethanolamine (18:1(11Z)/18:3(5Z,9Z,12Z)) -> S-Adenosyl-L-homocysteine + H+ + Phosphatidyl-N-dimethylethanolamine (18:1(11Z)/18:3(5Z,9Z,12Z))  (cytosol)
   Genes: maker_Scaffold_1377-augustus-gene-0.68

83. phosphatidyl-N-dimethylethanolamine N-methyltransferase (18:1(11z)/18:3(5z,12z,15z)) (pdemt18111z1835z9z12z)
   S-Adenosyl-L-methionine + Phosphatidyl-N-dimethylethanolamine (18:1(11Z)/18:3(5Z,9Z,12Z)) -> S-Adenosyl-L-homocysteine + H+ + Phosphatidylcholine (18:1(11Z)/18:3(5Z,9Z,12Z))  (cytosol)
   Genes: maker_Scaffold_1377-augustus-gene-0.68

84. phosphatidyl-N-methylethanolamine N-methyltransferase (18:1(11z)/18:4(5z,9z,12z,15z)) (pmemt18111z1845z9z12z15z)
   S-Adenosyl-L-methionine + 1-Phosphatidyl-N-methylethanolamine (18:1(11Z)/18:4(5Z,9Z,12Z,15Z)) -> S-Adenosyl-L-homocysteine + H+ + Phosphatidyl-N-dimethylethanolamine (18:1(11Z)/18:4(5Z,9Z,12Z,15Z))  (cytosol)
   Genes: maker_Scaffold_1377-augustus-gene-0.68

85. phosphatidyl-N-dimethylethanolamine N-methyltransferase (18:1(11z)/18:4(5z,9z,12z,15z)) (pdemt18111z1845z9z12z15z)
   S-Adenosyl-L-methionine + Phosphatidyl-N-dimethylethanolamine (18:1(11Z)/18:4(5Z,9Z,12Z,15Z)) -> S-Adenosyl-L-homocysteine + H+ + Phosphatidylcholine (18:1(11Z)/18:4(5Z,9Z,12Z,15Z))  (cytosol)
   Genes: maker_Scaffold_1377-augustus-gene-0.68

86. phosphatidyl-N-methylethanolamine N-methyltransferase (18:1(9z)/18:1(9z)) (pmemt1819z1819z)
   S-Adenosyl-L-methionine + 1-Phosphatidyl-N-methylethanolamine (18:1(9Z)/18:1(9Z)) -> S-Adenosyl-L-homocysteine + H+ + Phosphatidyl-N-dimethylethanolamine (18:1(9Z)/18:1(9Z))  (cytosol)
   Genes: maker_Scaffold_1377-augustus-gene-0.68

87. phosphatidyl-N-dimethylethanolamine N-methyltransferase (18:1(9z)/18:1(9z)) (pdemt1819z1819z)
   S-Adenosyl-L-methionine + Phosphatidyl-N-dimethylethanolamine (18:1(9Z)/18:1(9Z)) -> S-Adenosyl-L-homocysteine + H+ + Phosphatidylcholine (18:1(9Z)/18:1(9Z))  (cytosol)
   Genes: maker_Scaffold_1377-augustus-gene-0.68

88. phosphatidyl-N-methylethanolamine N-methyltransferase (18:1(9z)/18:2(9z,12z)) (pmemt1819z1829z12z)
   S-Adenosyl-L-methionine + 1-Phosphatidyl-N-methylethanolamine (18:1(9Z)/18:2(9Z,12Z)) -> S-Adenosyl-L-homocysteine + H+ + Phosphatidyl-N-dimethylethanolamine (18:1(9Z)/18:2(9Z,12Z))  (cytosol)
   Genes: maker_Scaffold_1377-augustus-gene-0.68

89. phosphatidyl-N-dimethylethanolamine N-methyltransferase (18:1(9z)/18:2(9z,12z)) (pdemt1819z1829z12z)
   S-Adenosyl-L-methionine + Phosphatidyl-N-dimethylethanolamine (18:1(9Z)/18:2(9Z,12Z)) -> S-Adenosyl-L-homocysteine + H+ + Phosphatidylcholine (18:1(9Z)/18:2(9Z,12Z))  (cytosol)
   Genes: maker_Scaffold_1377-augustus-gene-0.68

90. phosphatidyl-N-methylethanolamine N-methyltransferase (18:1(9z)/18:3(5z,12z,15z)) (pmemt1819z1835z9z12z)
   S-Adenosyl-L-methionine + 1-Phosphatidyl-N-methylethanolamine (18:1(9Z)/18:3(5Z,9Z,12Z)) -> S-Adenosyl-L-homocysteine + H+ + Phosphatidyl-N-dimethylethanolamine (18:1(9Z)/18:3(5Z,9Z,12Z))  (cytosol)
   Genes: maker_Scaffold_1377-augustus-gene-0.68

91. phosphatidyl-N-methylethanolamine N-methyltransferase (18:1(9z)/18:4(5z,9z,12z,15z)) (pmemt1819z1845z9z12z15z)
   S-Adenosyl-L-methionine + 1-Phosphatidyl-N-methylethanolamine (18:1(9Z)/18:4(5Z,9Z,12Z,15Z)) -> S-Adenosyl-L-homocysteine + H+ + Phosphatidyl-N-dimethylethanolamine (18:1(9Z)/18:4(5Z,9Z,12Z,15Z))  (cytosol)
   Genes: maker_Scaffold_1377-augustus-gene-0.68

92. phosphatidyl-N-dimethylethanolamine N-methyltransferase (18:1(9z)/18:4(5z,9z,12z,15z)) (pdemt1819z1845z9z12z15z)
   S-Adenosyl-L-methionine + Phosphatidyl-N-dimethylethanolamine (18:1(9Z)/18:4(5Z,9Z,12Z,15Z)) -> S-Adenosyl-L-homocysteine + H+ + Phosphatidylcholine (18:1(9Z)/18:4(5Z,9Z,12Z,15Z))  (cytosol)
   Genes: maker_Scaffold_1377-augustus-gene-0.68

93. phosphatidyl-N-methylethanolamine N-methyltransferase (18:2(9z,12z)/18:3(5z,12z,15z)) (pmemt1829z12z1835z9z12z)
   S-Adenosyl-L-methionine + 1-Phosphatidyl-N-methylethanolamine (18:2(9Z,12Z)/18:3(5Z,9Z,12Z)) -> S-Adenosyl-L-homocysteine + H+ + Phosphatidyl-N-dimethylethanolamine (18:2(9Z,12Z)/18:3(5Z,9Z,12Z))  (cytosol)
   Genes: maker_Scaffold_1377-augustus-gene-0.68

94. phosphatidyl-N-dimethylethanolamine N-methyltransferase (18:2(9z,12z)/18:3(5z,12z,15z)) (pdemt1829z12z1835z9z12z)
   S-Adenosyl-L-methionine + Phosphatidyl-N-dimethylethanolamine (18:2(9Z,12Z)/18:3(5Z,9Z,12Z)) -> S-Adenosyl-L-homocysteine + H+ + Phosphatidylcholine (18:2(9Z,12Z)/18:3(5Z,9Z,12Z))  (cytosol)
   Genes: maker_Scaffold_1377-augustus-gene-0.68

95. 1-acylglycerophosphoethanolamine O-acyltransferase (18:2(9Z,12Z)/18:3(5Z,12Z,15Z)) (1AGPEAT1829Z12Z1835Z9Z12Z)
   1-Acyl-sn-glycero-3-phosphoethanolamine (18:2(9Z,12Z)) + pinolenyl-coa -> CoA + phosphatidylethanolamine (18:2(9Z,12Z)/18:3(5Z,9Z,12Z))  (cytosol)
   Genes: (maker_Scaffold_459-augustus-gene-0.176) or (augustus_masked_Scaffold_214-abinit-gene-0.24) or (genemark_Scaffold_1181-abinit-gene-0.5)

96. phospholipase A2 (18:2(9Z,12Z)/18:3(5Z,12Z,15Z)) (PLPSA21829Z12Z1835Z9Z12Z)
   H2O + phosphatidylethanolamine (18:2(9Z,12Z)/18:3(5Z,9Z,12Z)) -> 1-Acyl-sn-glycero-3-phosphoethanolamine (18:2(9Z,12Z)) + H+ + pinolenic acid (18:3(5Z,9Z,12Z))  (cytosol)
   Genes: (maker_Scaffold_256-augustus-gene-0.43) or (maker_Scaffold_327-snap-gene-0.105)

97. lysophospholipase (18:2(9Z,12Z)) (LPLPS1AGPE1829Z12Z)
   1-Acyl-sn-glycero-3-phosphoethanolamine (18:2(9Z,12Z)) + H2O -> sn-Glycero-3-phosphoethanolamine + H+ + linoleic acid (all cis C18:2) n-6  (cytosol)
   Genes: genemark_Scaffold_64-abinit-gene-0.49

98. phospholipase D (18:2(9Z,12Z)/18:3(5Z,12Z,15Z)) (PLPSD1829Z12Z1835Z9Z12Z)
   H2O + phosphatidylethanolamine (18:2(9Z,12Z)/18:3(5Z,9Z,12Z)) -> Ethanolamine + H+ + 1-(9Z,12Z)-octadecadienoyl,2-(5Z,9Z,12Z)-octadecatrienoyl-sn-glycerol 3-phosphate  (cytosol)
   Genes: genemark_Scaffold_203-abinit-gene-0.32